A KEGG organism pathway
Organism: Caenibius tardaugens (Prokaryotes > Bacteria > Alphaproteobacteria > Caenibius) (part 1 of 8)
Genes are placed on KEGG's reference pathway by orthology. The organism may not use every step.

[Reaction sequence 1]
(1) Acetyl-[acyl-carrier protein] + Malonyl-[acyl-carrier protein] <=> Acetoacetyl-[acp]. Acetyl-[acyl-carrier protein] + Malonyl-[acyl-carrier protein] <=> Acetoacetyl-[acp] + CO2 + Acyl-carrier protein (R04355, EC 2.3.1.179). Catalysed by 3-oxoacyl-[acyl-carrier-protein] synthase II: fabF (EGO55_15700).
(2) Acetoacetyl-[acp] <=> (3R)-3-Hydroxybutanoyl-[acyl-carrier protein]. (3R)-3-Hydroxybutanoyl-[acyl-carrier protein] + NADP+ <=> Acetoacetyl-[acp] + NADPH + H+ (R04533, EC 1.1.1.100). Catalysed by 3-oxoacyl-[acyl-carrier protein] reductase: fabG (EGO55_01295), EGO55_04020, EGO55_06200, EGO55_14615, EGO55_15665.
(3) (3R)-3-Hydroxybutanoyl-[acyl-carrier protein] <=> But-2-enoyl-[acyl-carrier protein]. (3R)-3-Hydroxybutanoyl-[acyl-carrier protein] <=> But-2-enoyl-[acyl-carrier protein] + H2O (R04428, EC 4.2.1.59). Catalysed by 3-hydroxyacyl-[acyl-carrier-protein] dehydratase: fabZ (EGO55_15465).
(4) But-2-enoyl-[acyl-carrier protein] <=> Butyryl-[acp]. Butyryl-[acp] + NAD+ <=> But-2-enoyl-[acyl-carrier protein] + NADH + H+ (R04429, EC 1.3.1.9). Catalysed by enoyl-[acyl-carrier protein] reductase I: fabI (EGO55_08325), fabI (EGO55_18515); enoyl-[acyl-carrier protein] reductase II: EGO55_15970. Alternatively: Butyryl-[acp] + NADP+ <=> But-2-enoyl-[acyl-carrier protein] + NADPH + H+ (R04430, EC 1.3.1.10). Catalysed by enoyl-[acyl-carrier protein] reductase I: fabI.
(5) Butyryl-[acp] + Malonyl-[acyl-carrier protein] <=> 3-Oxohexanoyl-[acp]. Butyryl-[acp] + Malonyl-[acyl-carrier protein] <=> 3-Oxohexanoyl-[acp] + CO2 + Acyl-carrier protein (R04952, EC 2.3.1.179). Catalysed by 3-oxoacyl-[acyl-carrier-protein] synthase II: fabF.
(6) 3-Oxohexanoyl-[acp] <=> (3R)-3-Hydroxyhexanoyl-[acyl-carrier protein]. (3R)-3-Hydroxyhexanoyl-[acyl-carrier protein] + NADP+ <=> 3-Oxohexanoyl-[acp] + NADPH + H+ (R04953, EC 1.1.1.100). Catalysed by 3-oxoacyl-[acyl-carrier protein] reductase: fabG, EGO55_04020, EGO55_06200, EGO55_14615, EGO55_15665.
(7) (3R)-3-Hydroxyhexanoyl-[acyl-carrier protein] <=> trans-Hex-2-enoyl-[acp]. (3R)-3-Hydroxyhexanoyl-[acyl-carrier protein] <=> trans-Hex-2-enoyl-[acp] + H2O (R04954, EC 4.2.1.59). Catalysed by 3-hydroxyacyl-[acyl-carrier-protein] dehydratase: fabZ.
(8) trans-Hex-2-enoyl-[acp] <=> Hexanoyl-[acp]. Hexanoyl-[acp] + NAD+ <=> trans-Hex-2-enoyl-[acp] + NADH + H+ (R04955, EC 1.3.1.9). Catalysed by enoyl-[acyl-carrier protein] reductase I: fabI; enoyl-[acyl-carrier protein] reductase II: EGO55_15970. Alternatively: Hexanoyl-[acp] + NADP+ <=> trans-Hex-2-enoyl-[acp] + NADPH + H+ (R04956, EC 1.3.1.10). Catalysed by enoyl-[acyl-carrier protein] reductase I: fabI.
(9) Hexanoyl-[acp] + Malonyl-[acyl-carrier protein] <=> 3-Oxooctanoyl-[acp]. Hexanoyl-[acp] + Malonyl-[acyl-carrier protein] <=> 3-Oxooctanoyl-[acp] + CO2 + Acyl-carrier protein (R04957, EC 2.3.1.179). Catalysed by 3-oxoacyl-[acyl-carrier-protein] synthase II: fabF.
(10) 3-Oxooctanoyl-[acp] <=> (3R)-3-Hydroxyoctanoyl-[acyl-carrier protein]. (3R)-3-Hydroxyoctanoyl-[acyl-carrier protein] + NADP+ <=> 3-Oxooctanoyl-[acp] + NADPH + H+ (R04536, EC 1.1.1.100). Catalysed by 3-oxoacyl-[acyl-carrier protein] reductase: fabG, EGO55_04020, EGO55_06200, EGO55_14615, EGO55_15665.
(11) (3R)-3-Hydroxyoctanoyl-[acyl-carrier protein] <=> trans-Oct-2-enoyl-[acp]. (3R)-3-Hydroxyoctanoyl-[acyl-carrier protein] <=> trans-Oct-2-enoyl-[acp] + H2O (R04537, EC 4.2.1.59). Catalysed by 3-hydroxyacyl-[acyl-carrier-protein] dehydratase: fabZ.
(12) trans-Oct-2-enoyl-[acp] <=> Octanoyl-[acp]. Octanoyl-[acp] + NAD+ <=> trans-Oct-2-enoyl-[acp] + NADH + H+ (R04958, EC 1.3.1.9). Catalysed by enoyl-[acyl-carrier protein] reductase I: fabI; enoyl-[acyl-carrier protein] reductase II: EGO55_15970. Alternatively: Octanoyl-[acp] + NADP+ <=> trans-Oct-2-enoyl-[acp] + NADPH + H+ (R04959, EC 1.3.1.10). Catalysed by enoyl-[acyl-carrier protein] reductase I: fabI.
(13) Octanoyl-[acp] + Malonyl-[acyl-carrier protein] <=> 3-Oxodecanoyl-[acp]. Octanoyl-[acp] + Malonyl-[acyl-carrier protein] <=> 3-Oxodecanoyl-[acp] + CO2 + Acyl-carrier protein (R04960, EC 2.3.1.179). Catalysed by 3-oxoacyl-[acyl-carrier-protein] synthase II: fabF.
(14) 3-Oxodecanoyl-[acp] <=> (3R)-3-Hydroxydecanoyl-[acyl-carrier protein]. (3R)-3-Hydroxydecanoyl-[acyl-carrier protein] + NADP+ <=> 3-Oxodecanoyl-[acp] + NADPH (R04534, EC 1.1.1.100). Catalysed by 3-oxoacyl-[acyl-carrier protein] reductase: fabG, EGO55_04020, EGO55_06200, EGO55_14615, EGO55_15665.
(15) (3R)-3-Hydroxydecanoyl-[acyl-carrier protein] <=> trans-Dec-2-enoyl-[acp]. (3R)-3-Hydroxydecanoyl-[acyl-carrier protein] <=> trans-Dec-2-enoyl-[acp] + H2O (R04535, EC 4.2.1.59). Catalysed by 3-hydroxyacyl-[acyl-carrier-protein] dehydratase: fabZ.
(16) trans-Dec-2-enoyl-[acp] <=> Decanoyl-[acp]. Decanoyl-[acp] + NAD+ <=> trans-Dec-2-enoyl-[acp] + NADH + H+ (R04961, EC 1.3.1.9). Catalysed by enoyl-[acyl-carrier protein] reductase I: fabI; enoyl-[acyl-carrier protein] reductase II: EGO55_15970. Alternatively: Decanoyl-[acp] + NADP+ <=> trans-Dec-2-enoyl-[acp] + NADPH + H+ (R04962, EC 1.3.1.10). Catalysed by enoyl-[acyl-carrier protein] reductase I: fabI.
(17) Decanoyl-[acp] + Malonyl-[acyl-carrier protein] <=> 3-Oxododecanoyl-[acp]. Decanoyl-[acp] + Malonyl-[acyl-carrier protein] <=> 3-Oxododecanoyl-[acp] + CO2 + Acyl-carrier protein (R04963, EC 2.3.1.179). Catalysed by 3-oxoacyl-[acyl-carrier-protein] synthase II: fabF.
(18) 3-Oxododecanoyl-[acp] <=> (3R)-3-Hydroxydodecanoyl-[acyl-carrier protein]. (3R)-3-Hydroxydodecanoyl-[acyl-carrier protein] + NADP+ <=> 3-Oxododecanoyl-[acp] + NADPH + H+ (R04964, EC 1.1.1.100). Catalysed by 3-oxoacyl-[acyl-carrier protein] reductase: fabG, EGO55_04020, EGO55_06200, EGO55_14615, EGO55_15665.
(19) (3R)-3-Hydroxydodecanoyl-[acyl-carrier protein] <=> trans-Dodec-2-enoyl-[acp]. (3R)-3-Hydroxydodecanoyl-[acyl-carrier protein] <=> trans-Dodec-2-enoyl-[acp] + H2O (R04965, EC 4.2.1.59). Catalysed by 3-hydroxyacyl-[acyl-carrier-protein] dehydratase: fabZ.
(20) trans-Dodec-2-enoyl-[acp] <=> Dodecanoyl-[acyl-carrier protein]. Dodecanoyl-[acyl-carrier protein] + NAD+ <=> trans-Dodec-2-enoyl-[acp] + NADH + H+ (R04724, EC 1.3.1.9). Catalysed by enoyl-[acyl-carrier protein] reductase I: fabI; enoyl-[acyl-carrier protein] reductase II: EGO55_15970. Alternatively: Dodecanoyl-[acyl-carrier protein] + NADP+ <=> trans-Dodec-2-enoyl-[acp] + NADPH + H+ (R04725, EC 1.3.1.10). Catalysed by enoyl-[acyl-carrier protein] reductase I: fabI.
(21) Dodecanoyl-[acyl-carrier protein] + Malonyl-[acyl-carrier protein] <=> 3-Oxotetradecanoyl-[acp]. Dodecanoyl-[acyl-carrier protein] + Malonyl-[acyl-carrier protein] <=> 3-Oxotetradecanoyl-[acp] + CO2 + Acyl-carrier protein (R04726, EC 2.3.1.179). Catalysed by 3-oxoacyl-[acyl-carrier-protein] synthase II: fabF.
(22) 3-Oxotetradecanoyl-[acp] <=> (3R)-3-Hydroxytetradecanoyl-[acyl-carrier protein]. (3R)-3-Hydroxytetradecanoyl-[acyl-carrier protein] + NADP+ <=> 3-Oxotetradecanoyl-[acp] + NADPH + H+ (R04566, EC 1.1.1.100). Catalysed by 3-oxoacyl-[acyl-carrier protein] reductase: fabG, EGO55_04020, EGO55_06200, EGO55_14615, EGO55_15665.
(23) (3R)-3-Hydroxytetradecanoyl-[acyl-carrier protein] <=> trans-Tetradec-2-enoyl-[acp]. (3R)-3-Hydroxytetradecanoyl-[acyl-carrier protein] <=> trans-Tetradec-2-enoyl-[acp] + H2O (R04568, EC 4.2.1.59). Catalysed by 3-hydroxyacyl-[acyl-carrier-protein] dehydratase: fabZ.
(24) trans-Tetradec-2-enoyl-[acp] <=> Tetradecanoyl-[acp]. Tetradecanoyl-[acp] + NAD+ <=> trans-Tetradec-2-enoyl-[acp] + NADH + H+ (R04966, EC 1.3.1.9). Catalysed by enoyl-[acyl-carrier protein] reductase I: fabI; enoyl-[acyl-carrier protein] reductase II: EGO55_15970. Alternatively: Tetradecanoyl-[acp] + NADP+ <=> trans-Tetradec-2-enoyl-[acp] + NADPH + H+ (R04967, EC 1.3.1.10). Catalysed by enoyl-[acyl-carrier protein] reductase I: fabI.
(25) Tetradecanoyl-[acp] + Malonyl-[acyl-carrier protein] <=> 3-Oxohexadecanoyl-[acp]. Tetradecanoyl-[acp] + Malonyl-[acyl-carrier protein] <=> 3-Oxohexadecanoyl-[acp] + CO2 + Acyl-carrier protein (R04968, EC 2.3.1.179). Catalysed by 3-oxoacyl-[acyl-carrier-protein] synthase II: fabF.
(26) 3-Oxohexadecanoyl-[acp] <=> (3R)-3-Hydroxypalmitoyl-[acyl-carrier protein]. (3R)-3-Hydroxypalmitoyl-[acyl-carrier protein] + NADP+ <=> 3-Oxohexadecanoyl-[acp] + NADPH + H+ (R04543, EC 1.1.1.100). Catalysed by 3-oxoacyl-[acyl-carrier protein] reductase: fabG, EGO55_04020, EGO55_06200, EGO55_14615, EGO55_15665.
(27) (3R)-3-Hydroxypalmitoyl-[acyl-carrier protein] <=> trans-Hexadec-2-enoyl-[acp]. (3R)-3-Hydroxypalmitoyl-[acyl-carrier protein] <=> trans-Hexadec-2-enoyl-[acp] + H2O (R04544, EC 4.2.1.59). Catalysed by 3-hydroxyacyl-[acyl-carrier-protein] dehydratase: fabZ.
(28) trans-Hexadec-2-enoyl-[acp] <=> Hexadecanoyl-[acp]. Hexadecanoyl-[acp] + NAD+ <=> trans-Hexadec-2-enoyl-[acp] + NADH + H+ (R04969, EC 1.3.1.9). Catalysed by enoyl-[acyl-carrier protein] reductase I: fabI; enoyl-[acyl-carrier protein] reductase II: EGO55_15970. Alternatively: Hexadecanoyl-[acp] + NADP+ <=> trans-Hexadec-2-enoyl-[acp] + NADPH + H+ (R04970, EC 1.3.1.10). Catalysed by enoyl-[acyl-carrier protein] reductase I: fabI.

[Reaction sequence 2]
(1) Palmitoyl-CoA <=> trans-Hexadec-2-enoyl-CoA. Palmitoyl-CoA + FAD <=> trans-Hexadec-2-enoyl-CoA + FADH2 (R01279, EC 1.3.8.7, 1.3.8.8). Catalysed by acyl-CoA dehydrogenase: EGO55_05650, EGO55_06395, EGO55_06615, EGO55_11530, EGO55_13925, EGO55_14280; long-chain-acyl-CoA dehydrogenase: EGO55_14330.
(2) trans-Hexadec-2-enoyl-CoA <=> (S)-3-Hydroxyhexadecanoyl-CoA. (S)-3-Hydroxyhexadecanoyl-CoA <=> trans-Hexadec-2-enoyl-CoA + H2O (R04738, EC 4.2.1.17). Catalysed by enoyl-CoA hydratase: EGO55_12400; 3-hydroxyacyl-CoA dehydrogenase / enoyl-CoA hydratase / 3-hydroxybutyryl-CoA epimerase: EGO55_14325.
(3) (S)-3-Hydroxyhexadecanoyl-CoA <=> 3-Oxopalmitoyl-CoA. (S)-3-Hydroxyhexadecanoyl-CoA + NAD+ <=> 3-Oxopalmitoyl-CoA + NADH + H+ (R04737, EC 1.1.1.35). Catalysed by 3-hydroxyacyl-CoA dehydrogenase / enoyl-CoA hydratase / 3-hydroxybutyryl-CoA epimerase: EGO55_14325; 3-hydroxyacyl-CoA dehydrogenase: EGO55_04535, EGO55_10070, EGO55_11525.
(4) 3-Oxopalmitoyl-CoA <=> Tetradecanoyl-CoA + Acetyl-CoA. Tetradecanoyl-CoA + Acetyl-CoA <=> CoA + 3-Oxopalmitoyl-CoA (R03991, EC 2.3.1.16). Catalysed by acetyl-CoA acyltransferase: EGO55_05015, EGO55_13750, EGO55_13790.
(5) Tetradecanoyl-CoA <=> trans-Tetradec-2-enoyl-CoA. Tetradecanoyl-CoA + FAD <=> trans-Tetradec-2-enoyl-CoA + FADH2 (R03990, EC 1.3.8.7, 1.3.8.8). Catalysed by acyl-CoA dehydrogenase: EGO55_05650, EGO55_06395, EGO55_06615, EGO55_11530, EGO55_13925, EGO55_14280; long-chain-acyl-CoA dehydrogenase: EGO55_14330.
(6) trans-Tetradec-2-enoyl-CoA <=> (S)-3-Hydroxytetradecanoyl-CoA. (S)-3-Hydroxytetradecanoyl-CoA <=> trans-Tetradec-2-enoyl-CoA + H2O (R04740, EC 4.2.1.17). Catalysed by enoyl-CoA hydratase: EGO55_12400; 3-hydroxyacyl-CoA dehydrogenase / enoyl-CoA hydratase / 3-hydroxybutyryl-CoA epimerase: EGO55_14325.
(7) (S)-3-Hydroxytetradecanoyl-CoA <=> 3-Oxotetradecanoyl-CoA. (S)-3-Hydroxytetradecanoyl-CoA + NAD+ <=> 3-Oxotetradecanoyl-CoA + NADH (R04739, EC 1.1.1.35). Catalysed by 3-hydroxyacyl-CoA dehydrogenase / enoyl-CoA hydratase / 3-hydroxybutyryl-CoA epimerase: EGO55_14325; 3-hydroxyacyl-CoA dehydrogenase: EGO55_04535, EGO55_10070, EGO55_11525.
(8) 3-Oxotetradecanoyl-CoA <=> Lauroyl-CoA + Acetyl-CoA. Lauroyl-CoA + Acetyl-CoA <=> CoA + 3-Oxotetradecanoyl-CoA (R03858, EC 2.3.1.16). Catalysed by acetyl-CoA acyltransferase: EGO55_05015, EGO55_13750, EGO55_13790.
(9) Lauroyl-CoA <=> 2-trans-Dodecenoyl-CoA. Lauroyl-CoA + FAD <=> 2-trans-Dodecenoyl-CoA + FADH2 (R03857, EC 1.3.8.7, 1.3.8.8). Catalysed by acyl-CoA dehydrogenase: EGO55_05650, EGO55_06395, EGO55_06615, EGO55_11530, EGO55_13925, EGO55_14280; long-chain-acyl-CoA dehydrogenase: EGO55_14330.
(10) 2-trans-Dodecenoyl-CoA <=> (S)-3-Hydroxydodecanoyl-CoA. (S)-3-Hydroxydodecanoyl-CoA <=> 2-trans-Dodecenoyl-CoA + H2O (R04170, EC 4.2.1.17). Catalysed by enoyl-CoA hydratase: EGO55_12400; 3-hydroxyacyl-CoA dehydrogenase / enoyl-CoA hydratase / 3-hydroxybutyryl-CoA epimerase: EGO55_14325.
(11) (S)-3-Hydroxydodecanoyl-CoA <=> 3-Oxododecanoyl-CoA. (S)-3-Hydroxydodecanoyl-CoA + NAD+ <=> 3-Oxododecanoyl-CoA + NADH + H+ (R04741, EC 1.1.1.35). Catalysed by 3-hydroxyacyl-CoA dehydrogenase / enoyl-CoA hydratase / 3-hydroxybutyryl-CoA epimerase: EGO55_14325; 3-hydroxyacyl-CoA dehydrogenase: EGO55_04535, EGO55_10070, EGO55_11525.
(12) 3-Oxododecanoyl-CoA <=> Decanoyl-CoA + Acetyl-CoA. Decanoyl-CoA + Acetyl-CoA <=> CoA + 3-Oxododecanoyl-CoA (R04742, EC 2.3.1.16). Catalysed by acetyl-CoA acyltransferase: EGO55_05015, EGO55_13750, EGO55_13790.
(13) Decanoyl-CoA <=> trans-Dec-2-enoyl-CoA. Decanoyl-CoA + FAD <=> trans-Dec-2-enoyl-CoA + FADH2 (R04754, EC 1.3.8.7, 1.3.8.8). Catalysed by acyl-CoA dehydrogenase: EGO55_05650, EGO55_06395, EGO55_06615, EGO55_11530, EGO55_13925, EGO55_14280; long-chain-acyl-CoA dehydrogenase: EGO55_14330.
(14) trans-Dec-2-enoyl-CoA <=> (S)-Hydroxydecanoyl-CoA. (S)-Hydroxydecanoyl-CoA <=> trans-Dec-2-enoyl-CoA + H2O (R04744, EC 4.2.1.17). Catalysed by enoyl-CoA hydratase: EGO55_12400; 3-hydroxyacyl-CoA dehydrogenase / enoyl-CoA hydratase / 3-hydroxybutyryl-CoA epimerase: EGO55_14325.
(15) (S)-Hydroxydecanoyl-CoA <=> 3-Oxodecanoyl-CoA. (S)-Hydroxydecanoyl-CoA + NAD+ <=> 3-Oxodecanoyl-CoA + NADH + H+ (R04743, EC 1.1.1.35). Catalysed by 3-hydroxyacyl-CoA dehydrogenase: EGO55_04535, EGO55_10070, EGO55_11525.
(16) 3-Oxodecanoyl-CoA <=> Octanoyl-CoA + Acetyl-CoA. Octanoyl-CoA + Acetyl-CoA <=> CoA + 3-Oxodecanoyl-CoA (R03778, EC 2.3.1.16). Catalysed by acetyl-CoA acyltransferase: EGO55_05015, EGO55_13750, EGO55_13790.
(17) Octanoyl-CoA <=> trans-Oct-2-enoyl-CoA. Octanoyl-CoA + FAD <=> trans-Oct-2-enoyl-CoA + FADH2 (R03777, EC 1.3.8.7, 1.3.8.8). Catalysed by acyl-CoA dehydrogenase: EGO55_05650, EGO55_06395, EGO55_06615, EGO55_11530, EGO55_13925, EGO55_14280; long-chain-acyl-CoA dehydrogenase: EGO55_14330.
(18) trans-Oct-2-enoyl-CoA <=> (S)-3-Hydroxyoctanoyl-CoA. (S)-3-Hydroxyoctanoyl-CoA <=> trans-Oct-2-enoyl-CoA + H2O (R04746, EC 4.2.1.17). Catalysed by enoyl-CoA hydratase: EGO55_12400; 3-hydroxyacyl-CoA dehydrogenase / enoyl-CoA hydratase / 3-hydroxybutyryl-CoA epimerase: EGO55_14325.
(19) (S)-3-Hydroxyoctanoyl-CoA <=> 3-Oxooctanoyl-CoA. (S)-3-Hydroxyoctanoyl-CoA + NAD+ <=> 3-Oxooctanoyl-CoA + NADH + H+ (R04745, EC 1.1.1.35). Catalysed by 3-hydroxyacyl-CoA dehydrogenase / enoyl-CoA hydratase / 3-hydroxybutyryl-CoA epimerase: EGO55_14325; 3-hydroxyacyl-CoA dehydrogenase: EGO55_04535, EGO55_10070, EGO55_11525.
(20) 3-Oxooctanoyl-CoA <=> Hexanoyl-CoA + Acetyl-CoA. Hexanoyl-CoA + Acetyl-CoA <=> CoA + 3-Oxooctanoyl-CoA (R04747, EC 2.3.1.16). Catalysed by acetyl-CoA acyltransferase: EGO55_05015, EGO55_13750, EGO55_13790.
(21) Hexanoyl-CoA <=> trans-Hex-2-enoyl-CoA. Hexanoyl-CoA + FAD <=> trans-Hex-2-enoyl-CoA + FADH2 (R04751, EC 1.3.8.7, 1.3.8.8). Catalysed by acyl-CoA dehydrogenase: EGO55_05650, EGO55_06395, EGO55_06615, EGO55_11530, EGO55_13925, EGO55_14280; long-chain-acyl-CoA dehydrogenase: EGO55_14330.
(22) trans-Hex-2-enoyl-CoA <=> (S)-Hydroxyhexanoyl-CoA. (S)-Hydroxyhexanoyl-CoA <=> trans-Hex-2-enoyl-CoA + H2O (R04749, EC 4.2.1.17). Catalysed by enoyl-CoA hydratase: EGO55_12400; 3-hydroxyacyl-CoA dehydrogenase / enoyl-CoA hydratase / 3-hydroxybutyryl-CoA epimerase: EGO55_14325.
(23) (S)-Hydroxyhexanoyl-CoA <=> 3-Oxohexanoyl-CoA. (S)-Hydroxyhexanoyl-CoA + NAD+ <=> 3-Oxohexanoyl-CoA + NADH + H+ (R04748, EC 1.1.1.35). Catalysed by 3-hydroxyacyl-CoA dehydrogenase / enoyl-CoA hydratase / 3-hydroxybutyryl-CoA epimerase: EGO55_14325; 3-hydroxyacyl-CoA dehydrogenase: EGO55_04535, EGO55_10070, EGO55_11525.
(24) 3-Oxohexanoyl-CoA <=> Butanoyl-CoA + Acetyl-CoA. Acetyl-CoA + Butanoyl-CoA <=> CoA + 3-Oxohexanoyl-CoA (R01177, EC 2.3.1.16, 2.3.1.9). Catalysed by acetyl-CoA C-acetyltransferase: EGO55_03475, EGO55_05015, EGO55_05665, EGO55_09255, EGO55_13550, EGO55_13750, EGO55_13790, EGO55_14320, EGO55_20150.
(25) Butanoyl-CoA <=> Crotonoyl-CoA. Butanoyl-CoA + FAD <=> FADH2 + Crotonoyl-CoA (R01175, EC 1.3.8.7). Catalysed by acyl-CoA dehydrogenase: EGO55_05650, EGO55_06395, EGO55_06615, EGO55_11530, EGO55_13925, EGO55_14280.
(26) Crotonoyl-CoA <=> (S)-3-Hydroxybutanoyl-CoA. (S)-3-Hydroxybutanoyl-CoA <=> Crotonoyl-CoA + H2O (R03026, EC 4.2.1.150, 4.2.1.17). Catalysed by enoyl-CoA hydratase: EGO55_12400; short-chain-enoyl-CoA hydratase: EGO55_05670; 3-hydroxyacyl-CoA dehydrogenase / enoyl-CoA hydratase / 3-hydroxybutyryl-CoA epimerase: EGO55_14325.
(27) (S)-3-Hydroxybutanoyl-CoA <=> Acetoacetyl-CoA. (S)-3-Hydroxybutanoyl-CoA + NAD+ <=> Acetoacetyl-CoA + NADH + H+ (R01975, EC 1.1.1.35). Catalysed by 3-hydroxyacyl-CoA dehydrogenase / enoyl-CoA hydratase / 3-hydroxybutyryl-CoA epimerase: EGO55_14325; 3-hydroxyacyl-CoA dehydrogenase: EGO55_04535, EGO55_10070, EGO55_11525.
(28) Acetoacetyl-CoA <=> Acetyl-CoA. 2 Acetyl-CoA <=> CoA + Acetoacetyl-CoA (R00238, EC 2.3.1.16, 2.3.1.9). Catalysed by acetyl-CoA C-acetyltransferase: EGO55_03475, EGO55_05015, EGO55_05665, EGO55_09255, EGO55_13550, EGO55_13750, EGO55_13790, EGO55_14320, EGO55_20150.

[Reaction sequence 3]
(1) Acetyl-CoA + Oxaloacetate <=> Citrate. Citrate + CoA <=> Acetyl-CoA + H2O + Oxaloacetate (R00351, EC 2.3.3.1). Catalysed by citrate synthase: EGO55_20020.
(2) Citrate <=> Isocitrate. Citrate <=> cis-Aconitate + H2O (R01325, EC 4.2.1.3). Catalysed by aconitate hydratase A / 2-methylisocitrate dehydratase: acnA (EGO55_11910). Then: Isocitrate <=> cis-Aconitate + H2O (R01900, EC 4.2.1.3). Catalysed by aconitate hydratase A / 2-methylisocitrate dehydratase: acnA. Alternatively: Citrate <=> Isocitrate (R01324, EC 4.2.1.3). Catalysed by aconitate hydratase A / 2-methylisocitrate dehydratase: acnA.
(3) Isocitrate <=> 2-Oxoglutarate. Isocitrate + NADP+ <=> Oxalosuccinate + NADPH + H+ (R01899, EC 1.1.1.42). Catalysed by isocitrate dehydrogenase: EGO55_01635. Then: Oxalosuccinate <=> 2-Oxoglutarate + CO2 (R00268, EC 1.1.1.42). Catalysed by isocitrate dehydrogenase: EGO55_01635. Alternatively: Isocitrate + NADP+ <=> 2-Oxoglutarate + CO2 + NADPH + H+ (R00267, EC 1.1.1.42). Catalysed by isocitrate dehydrogenase: EGO55_01635.
(4) 2-Oxoglutarate + Enzyme N6-(lipoyl)lysine => [Dihydrolipoyllysine-residue succinyltransferase] S-succinyldihydrolipoyllysine. 2-Oxoglutarate + Thiamin diphosphate <=> 3-Carboxy-1-hydroxypropyl-ThPP + CO2 (R00621, EC 1.2.4.2). Catalysed by 2-oxoglutarate dehydrogenase E1 component: EGO55_00980. Then: 3-Carboxy-1-hydroxypropyl-ThPP + Enzyme N6-(lipoyl)lysine <=> [Dihydrolipoyllysine-residue succinyltransferase] S-succinyldihydrolipoyllysine + Thiamin diphosphate (R03316, EC 1.2.4.2). Catalysed by 2-oxoglutarate dehydrogenase E1 component: EGO55_00980. Alternatively: 2-Oxoglutarate + Enzyme N6-(lipoyl)lysine <=> [Dihydrolipoyllysine-residue succinyltransferase] S-succinyldihydrolipoyllysine + CO2 (R01700, EC 1.2.4.2). Catalysed by 2-oxoglutarate dehydrogenase E1 component: EGO55_00980.
(5) [Dihydrolipoyllysine-residue succinyltransferase] S-succinyldihydrolipoyllysine => Succinyl-CoA + Enzyme N6-(dihydrolipoyl)lysine. Succinyl-CoA + Enzyme N6-(dihydrolipoyl)lysine <=> CoA + [Dihydrolipoyllysine-residue succinyltransferase] S-succinyldihydrolipoyllysine (R02570, EC 2.3.1.61). Catalysed by 2-oxoglutarate dehydrogenase E2 component (dihydrolipoamide succinyltransferase): odhB (EGO55_00985).
(6) Enzyme N6-(dihydrolipoyl)lysine <=> Enzyme N6-(lipoyl)lysine. Enzyme N6-(dihydrolipoyl)lysine + NAD+ <=> Enzyme N6-(lipoyl)lysine + NADH + H+ (R07618, EC 1.8.1.4). Catalysed by dihydrolipoyl dehydrogenase: lpdA (EGO55_00995), lpdA (EGO55_06605), lpdA (EGO55_19400).
  Alternative to steps 4-5: 2-Oxoglutarate <=> Succinyl-CoA. 2 Reduced ferredoxin + Succinyl-CoA + CO2 + 2 H+ <=> 2 Oxidized ferredoxin + 2-Oxoglutarate + CoA (R01197, EC 1.2.7.11, 1.2.7.3). Catalysed by 2-oxoglutarate/2-oxoacid ferredoxin oxidoreductase subunit alpha: EGO55_20435; 2-oxoglutarate/2-oxoacid ferredoxin oxidoreductase subunit beta: EGO55_20430.
(7) Succinyl-CoA <=> Succinate. ATP + Succinate + CoA <=> ADP + Orthophosphate + Succinyl-CoA (R00405, EC 6.2.1.5). Catalysed by succinyl-CoA synthetase alpha subunit: sucD (EGO55_00975); succinyl-CoA synthetase beta subunit: EGO55_08240. Alternatively: Succinyl-CoA + Acetate <=> Acetyl-CoA + Succinate (R10343, EC 2.8.3.18). Catalysed by succinyl-CoA:acetate CoA-transferase: EGO55_18230.
(8) Succinate <=> Fumarate. Quinone + Succinate <=> Hydroquinone + Fumarate (R02164, EC 1.3.5.1). Catalysed by succinate dehydrogenase flavoprotein subunit: EGO55_00105; succinate dehydrogenase iron-sulfur subunit: EGO55_20210; succinate dehydrogenase cytochrome b subunit: sdhC (EGO55_00115); succinate dehydrogenase membrane anchor subunit: sdhD (EGO55_00110).
(9) Fumarate <=> (S)-Malate. (S)-Malate <=> Fumarate + H2O (R01082, EC 4.2.1.2). Catalysed by fumarate hydratase, class I: EGO55_08665; fumarate hydratase, class II: fumC (EGO55_16200).
(10) (S)-Malate <=> Oxaloacetate. (S)-Malate + NAD+ <=> Oxaloacetate + NADH + H+ (R00342, EC 1.1.1.37). Catalysed by malate dehydrogenase: mdh (EGO55_00970).

[Reaction sequence 4]
(1) Pyruvate <=> (S)-2-Acetolactate. (S)-2-Acetolactate + CO2 <=> 2 Pyruvate (R00226, EC 2.2.1.6). Catalysed by acetolactate synthase I/II/III large subunit: EGO55_03075, EGO55_03450, EGO55_05365, ilvB (EGO55_17825); acetolactate synthase I/III small subunit: ilvN (EGO55_17820).
(2) (S)-2-Acetolactate <=> 3-Hydroxy-3-methyl-2-oxobutanoic acid (R05071, EC 1.1.1.86). Catalysed by ketol-acid reductoisomerase: ilvC (EGO55_17815).
(3) 3-Hydroxy-3-methyl-2-oxobutanoic acid => (R)-2,3-Dihydroxy-3-methylbutanoate. (R)-2,3-Dihydroxy-3-methylbutanoate + NADP+ <=> 3-Hydroxy-3-methyl-2-oxobutanoic acid + NADPH + H+ (R04440, EC 1.1.1.86). Catalysed by ketol-acid reductoisomerase: ilvC.
  Alternative to steps 2-3: (S)-2-Acetolactate => (R)-2,3-Dihydroxy-3-methylbutanoate. (R)-2,3-Dihydroxy-3-methylbutanoate + NADP+ <=> (S)-2-Acetolactate + NADPH + H+ (R04439, EC 1.1.1.86). Catalysed by ketol-acid reductoisomerase: ilvC.
(4) (R)-2,3-Dihydroxy-3-methylbutanoate <=> 3-Methyl-2-oxobutanoic acid. (R)-2,3-Dihydroxy-3-methylbutanoate <=> 3-Methyl-2-oxobutanoic acid + H2O (R04441, EC 4.2.1.9). Catalysed by dihydroxy-acid dehydratase: EGO55_20325.
(5) 3-Methyl-2-oxobutanoic acid <=> L-Valine. L-Valine + 2-Oxoglutarate <=> 3-Methyl-2-oxobutanoic acid + L-Glutamate (R01214, EC 2.6.1.42). Catalysed by branched-chain amino acid aminotransferase: EGO55_01240.
(6) New starting compound: 2-Oxobutanoate <=> (S)-2-Aceto-2-hydroxybutanoate. Pyruvate + 2-Oxobutanoate <=> (S)-2-Aceto-2-hydroxybutanoate + CO2 (R08648, EC 2.2.1.6). Catalysed by acetolactate synthase I/II/III large subunit: EGO55_03075, EGO55_03450, EGO55_05365, ilvB; acetolactate synthase I/III small subunit: ilvN.
(7) (S)-2-Aceto-2-hydroxybutanoate <=> (R)-3-Hydroxy-3-methyl-2-oxopentanoate (R05069, EC 1.1.1.86). Catalysed by ketol-acid reductoisomerase: ilvC.
(8) (R)-3-Hydroxy-3-methyl-2-oxopentanoate => (R)-2,3-Dihydroxy-3-methylpentanoate. (R)-2,3-Dihydroxy-3-methylpentanoate + NADP+ <=> (R)-3-Hydroxy-3-methyl-2-oxopentanoate + NADPH + H+ (R05068, EC 1.1.1.86). Catalysed by ketol-acid reductoisomerase: ilvC.
(9) (R)-2,3-Dihydroxy-3-methylpentanoate <=> (S)-3-Methyl-2-oxopentanoic acid. (R)-2,3-Dihydroxy-3-methylpentanoate <=> (S)-3-Methyl-2-oxopentanoic acid + H2O (R05070, EC 4.2.1.9). Catalysed by dihydroxy-acid dehydratase: EGO55_20325.
(10) (S)-3-Methyl-2-oxopentanoic acid <=> L-Isoleucine. L-Isoleucine + 2-Oxoglutarate <=> (S)-3-Methyl-2-oxopentanoic acid + L-Glutamate (R02199, EC 2.6.1.42). Catalysed by branched-chain amino acid aminotransferase: EGO55_01240.

[Reaction sequence 5]
(1) 5-Phospho-alpha-D-ribose 1-diphosphate + L-Glutamine <=> 5-Phosphoribosylamine. 5-Phosphoribosylamine + Diphosphate + L-Glutamate <=> L-Glutamine + 5-Phospho-alpha-D-ribose 1-diphosphate + H2O (R01072, EC 2.4.2.14). Catalysed by amidophosphoribosyltransferase: EGO55_20405.
(2) 5-Phosphoribosylamine <=> 5'-Phosphoribosylglycinamide. ATP + 5-Phosphoribosylamine + Glycine <=> ADP + Orthophosphate + 5'-Phosphoribosylglycinamide (R04144, EC 6.3.4.13). Catalysed by phosphoribosylamine---glycine ligase: purD (EGO55_08785).
(3) 5'-Phosphoribosylglycinamide <=> 5'-Phosphoribosyl-N-formylglycinamide. 10-Formyltetrahydrofolate + 5'-Phosphoribosylglycinamide <=> Tetrahydrofolate + 5'-Phosphoribosyl-N-formylglycinamide (R04325, EC 2.1.2.2). Catalysed by phosphoribosylglycinamide formyltransferase 1: EGO55_16490.
(4) 5'-Phosphoribosyl-N-formylglycinamide <=> 2-(Formamido)-N1-(5'-phosphoribosyl)acetamidine. ATP + 5'-Phosphoribosyl-N-formylglycinamide + L-Glutamine + H2O <=> ADP + Orthophosphate + 2-(Formamido)-N1-(5'-phosphoribosyl)acetamidine + L-Glutamate (R04463, EC 6.3.5.3). Catalysed by phosphoribosylformylglycinamidine synthase subunit PurS: purS (EGO55_16555); phosphoribosylformylglycinamidine synthase subunit PurQ / glutaminase: purQ (EGO55_16550); phosphoribosylformylglycinamidine synthase subunit PurL: purL (EGO55_17845).
(5) 2-(Formamido)-N1-(5'-phosphoribosyl)acetamidine <=> Aminoimidazole ribotide. ATP + 2-(Formamido)-N1-(5'-phosphoribosyl)acetamidine <=> ADP + Orthophosphate + Aminoimidazole ribotide (R04208, EC 6.3.3.1). Catalysed by phosphoribosylformylglycinamidine cyclo-ligase: EGO55_16495.
(6) Aminoimidazole ribotide <=> 5-Carboxyamino-1-(5-phospho-D-ribosyl)imidazole. ATP + Aminoimidazole ribotide + HCO3- <=> ADP + Orthophosphate + 5-Carboxyamino-1-(5-phospho-D-ribosyl)imidazole (R07404, EC 6.3.4.18). Catalysed by 5-(carboxyamino)imidazole ribonucleotide synthase: EGO55_08195.
(7) 5-Carboxyamino-1-(5-phospho-D-ribosyl)imidazole <=> 1-(5-Phospho-D-ribosyl)-5-amino-4-imidazolecarboxylate (R07405, EC 5.4.99.18). Catalysed by 5-(carboxyamino)imidazole ribonucleotide mutase: purE (EGO55_08190).
(8) 1-(5-Phospho-D-ribosyl)-5-amino-4-imidazolecarboxylate <=> 1-(5'-Phosphoribosyl)-5-amino-4-(N-succinocarboxamide)-imidazole. ATP + 1-(5-Phospho-D-ribosyl)-5-amino-4-imidazolecarboxylate + L-Aspartate <=> ADP + Orthophosphate + 1-(5'-Phosphoribosyl)-5-amino-4-(N-succinocarboxamide)-imidazole (R04591, EC 6.3.2.6). Catalysed by phosphoribosylaminoimidazole-succinocarboxamide synthase: EGO55_16560.
(9) 1-(5'-Phosphoribosyl)-5-amino-4-(N-succinocarboxamide)-imidazole <=> 1-(5'-Phosphoribosyl)-5-amino-4-imidazolecarboxamide. 1-(5'-Phosphoribosyl)-5-amino-4-(N-succinocarboxamide)-imidazole <=> Fumarate + 1-(5'-Phosphoribosyl)-5-amino-4-imidazolecarboxamide (R04559, EC 4.3.2.2). Catalysed by adenylosuccinate lyase: EGO55_01515.
(10) 1-(5'-Phosphoribosyl)-5-amino-4-imidazolecarboxamide <=> 1-(5'-Phosphoribosyl)-5-formamido-4-imidazolecarboxamide. 10-Formyltetrahydrofolate + 1-(5'-Phosphoribosyl)-5-amino-4-imidazolecarboxamide <=> Tetrahydrofolate + 1-(5'-Phosphoribosyl)-5-formamido-4-imidazolecarboxamide (R04560, EC 2.1.2.3). Catalysed by phosphoribosylaminoimidazolecarboxamide formyltransferase / IMP cyclohydrolase: purH (EGO55_09340).
(11) 1-(5'-Phosphoribosyl)-5-formamido-4-imidazolecarboxamide <=> IMP. IMP + H2O <=> 1-(5'-Phosphoribosyl)-5-formamido-4-imidazolecarboxamide (R01127, EC 3.5.4.10). Catalysed by phosphoribosylaminoimidazolecarboxamide formyltransferase / IMP cyclohydrolase: purH.

[Reaction sequence 6]
(1) Uroporphyrinogen III <=> Precorrin 2. 2 S-Adenosyl-L-methionine + Uroporphyrinogen III <=> 2 S-Adenosyl-L-homocysteine + Precorrin 2 (R03194, EC 2.1.1.107). Catalysed by uroporphyrin-III C-methyltransferase / precorrin-2 dehydrogenase / sirohydrochlorin ferrochelatase: EGO55_14875; uroporphyrin-III C-methyltransferase: cobA (EGO55_13370).
(2) Precorrin 2 <=> Precorrin 3A. S-Adenosyl-L-methionine + Precorrin 2 <=> S-Adenosyl-L-homocysteine + Precorrin 3A + H+ (R03948, EC 2.1.1.130). Catalysed by precorrin-2/cobalt-factor-2 C20-methyltransferase: cobI (EGO55_18810).
(3) Precorrin 3A <=> Precorrin 3B. Precorrin 3A + Oxygen + NADH + H+ <=> Precorrin 3B + NAD+ + H2O (R05217, EC 1.14.13.83). Catalysed by precorrin-3B synthase: EGO55_18800.
(4) Precorrin 3B <=> Precorrin 4. S-Adenosyl-L-methionine + Precorrin 3B <=> S-Adenosyl-L-homocysteine + Precorrin 4 (R05180, EC 2.1.1.131). Catalysed by precorrin-3B C17-methyltransferase / cobalt-factor III methyltransferase: cobJ (EGO55_18815).

The pathway described above: Metabolic pathways - Caenibius tardaugens
KEGG pathway ntd01100
Class: Pathway map
